Geraniol degradation in Lactiplantibacillus plantarum
Subsystem of Lactobacillus plantarum strain LY-78 (Tjmoutinho/Lactobacillus), a genome-scale metabolic model of Lactiplantibacillus plantarum. It holds 3 reactions and 1 gene.
The model file names no subsystems; reactions are grouped by the subsystem or pathway that their identifiers have in BiGG, VMH, KEGG or MetaCyc, so a group may be only a fragment of its pathway.

- H2O + NAD + Geranial <-> NADH + 2 H+ + Geranic acid in the cytosol. rxn07875 (EC 1.2.1.-, 1.2.1.86), encoded by 1590_._293_._peg_._2786.
- H2O + NAD + (R)-(+)-Citronellal <-> NADH + 2 H+ + Citronellate in the cytosol. rxn07876 (EC 1.2.1.-), encoded by 1590_._293_._peg_._2786.
- H2O + NAD + (S)-(-)-Citronellal <-> NADH + 2 H+ + Citronellate in the cytosol. rxn07885 (EC 1.2.1.-), encoded by 1590_._293_._peg_._2786.